L-histidine biosynthesis in an organism or community that the file does not name
Subsystem of DP (cumbof/muODE), a genome-scale metabolic model of an organism or community that the file does not name. It holds 11 reactions and 14 genes.

1. 1-(5-phospho-D-ribosyl)-ATP:diphosphate phospho-alpha-D-ribosyl-transferase (rxn00789_c0), EC 2.4.2.17
   ATP + PRPP -> PPi + H+ + Phosphoribosyl-ATP  (cytosol)
   Genes: DS996359_1_453
   KEGG R01071; MetaNetX MNXR96132

2. Phosphoribosyl-ATP pyrophosphohydrolase (rxn02834_c0), EC 3.6.1.31
   H2O + Phosphoribosyl-ATP -> PPi + 2 H+ + Phosphoribosyl-AMP  (cytosol)
   Genes: DS996356_1_126
   KEGG R04035; MetaNetX MNXR103155

3. 1-(5-phospho-D-ribosyl)-AMP 1,6-hydrolase (rxn02835_c0), EC 3.5.4.19
   H2O + Phosphoribosyl-AMP <-> phosphoribosylformiminoaicar-phosphate  (cytosol)
   KEGG R04037; MetaNetX MNXR103154

4. N-(5'-Phospho-D-ribosylformimino)-5-amino-1- (5''-phospho-D-ribosyl)-4-imidazolecarboxamide ketol-isomerase (rxn03175_c0), EC 5.3.1.16
   H+ + phosphoribosylformiminoaicar-phosphate <-> phosphoribulosylformimino-AICAR-phosphate  (cytosol)
   Genes: DS996354_1_40 or DS996357_1_4 or DS996361_1_106
   KEGG R04640; MetaNetX MNXR103169

5. Imidazole-glycerol-3-phosphate synthase (rxn03135_c0), EC 4.3.2.10
   2 H+ + L-Glutamate + D-erythro-imidazol-glycerol-phosphate + AICAR <-> L-Glutamine + phosphoribulosylformimino-AICAR-phosphate  (cytosol)
   Genes: DS996359_1_209 and DS996359_1_210
   KEGG R04558; MetaNetX MNXR100811

6. L-Histidinol-phosphate phosphohydrolase (rxn02160_c0), EC 3.1.3.15
   H2O + L-histidinol-phosphate -> Phosphate + L-Histidinol  (cytosol)
   Genes: DS996353_1_18 or DS996356_1_47 or DS996359_1_471 or DS996359_1_558
   KEGG R03013; MetaNetX MNXR100642

7. L-Histidinol:NAD+ oxidoreductase (rxn00859_c0), EC 1.1.1.23
   H2O + 2 NAD + L-Histidinol -> 3 H+ + 2 NADH + L-Histidine  (cytosol)
   Genes: DS996353_1_37
   KEGG R01158; MetaNetX MNXR100587

8. L-Histidinol:NAD+ oxidoreductase (rxn02159_c0), EC 1.1.1.23
   NAD + L-Histidinol <-> H+ + NADH + L-Histidinal  (cytosol)
   Genes: DS996353_1_37
   KEGG R03012; MetaNetX MNXR107887

9. L-Histidinal:NAD+ oxidoreductase (rxn00863_c0), EC 1.1.1.23
   H2O + NAD + L-Histidinal -> 2 H+ + NADH + L-Histidine  (cytosol)
   Genes: DS996353_1_37
   KEGG R01163; MetaNetX MNXR106847

10. 5-Amino-2-oxopentanoate:2-oxoglutarate aminotransferase (rxn02320_c0), EC 2.6.1.9
   2-Oxoglutarate + L-histidinol-phosphate <-> L-Glutamate + imidazole acetol-phosphate  (cytosol)
   Genes: DS996361_1_61
   KEGG R03243; MetaNetX MNXR95852

11. D-erythro-1-(Imidazol-4-yl)glycerol 3-phosphate hydro-lyase (rxn02473_c0), EC 4.2.1.19
   D-erythro-imidazol-glycerol-phosphate -> H2O + imidazole acetol-phosphate  (cytosol)
   Genes: DS996357_1_6
   KEGG R03457; MetaNetX MNXR100813

Genes: DS996359_1_453, DS996353_1_37, DS996353_1_18, DS996356_1_47, DS996359_1_471, DS996359_1_558, DS996361_1_61, DS996357_1_6, DS996356_1_126, DS996359_1_209, DS996359_1_210, DS996354_1_40, DS996357_1_4, DS996361_1_106